Selenocompound metabolism - Flavobacteriaceae bacterium UJ101
KEGG pathway fbu00450
Organism: Flavobacteriaceae bacterium UJ101 (Prokaryotes > Bacteria > Bacteroidota > unclassified Flavobacteriaceae)
Genes are placed on KEGG's reference pathway by orthology. The organism may not use every step.
Class: Metabolism > Metabolism of other amino acids

Reactions
  L-Selenocysteine => L-Alanine + Hydrogen selenide. L-Selenocysteine + Reduced acceptor <=> Hydrogen selenide + L-Alanine + Acceptor (R03599, EC 4.4.1.16). Catalysed by cysteine desulfurase / selenocysteine lyase: sufS (UJ101_01145).
  Selenate => Adenylyl selenate. ATP + Selenate <=> Diphosphate + Adenylyl selenate (R04929, EC 2.7.7.4). Catalysed by sulfate adenylyltransferase subunit 1: cysN (UJ101_00325); sulfate adenylyltransferase subunit 2: cysD (UJ101_00326).
  L-Selenocystathionine => Selenohomocysteine. L-Selenocystathionine + H2O <=> Selenohomocysteine + Ammonia + Pyruvate (R04941, EC 4.4.1.13). Catalysed by cysteine-S-conjugate beta-lyase: patB|malY (UJ101_00404), UJ101_02652.
  Selenohomocysteine => L-Selenomethionine. Selenohomocysteine + 5-Methyltetrahydropteroyltri-L-glutamate <=> L-Selenomethionine + Tetrahydropteroyltri-L-glutamate (R09365, EC 2.1.1.13). Catalysed by 5-methyltetrahydrofolate--homocysteine methyltransferase: metH|MTR (UJ101_00792), UJ101_00793.
  L-Selenomethionine => Methaneselenol. L-Selenomethionine + H2O <=> Methaneselenol + Ammonia + 2-Oxobutanoate (R04770, EC 4.4.1.11). Catalysed by methionine-gamma-lyase: UJ101_01535.
  L-Selenomethionine => Selenomethionyl-tRNA(Met). ATP + L-Selenomethionine + tRNA(Met) <=> AMP + Diphosphate + Selenomethionyl-tRNA(Met) (R04773, EC 6.1.1.10). Catalysed by methionyl-tRNA synthetase: MARS|metG (UJ101_02376).
  Selenite => Hydrogen selenide. Hydrogen selenide + 3 NADP+ + 3 H2O <=> Selenite + 3 NADPH + 5 H+ (R03596, EC 1.8.1.9). Catalysed by thioredoxin reductase (NADPH): trxB (UJ101_00251), UJ101_02477.
  Methylselenic acid => Methaneselenol. 2 NADPH + 2 H+ + Methylselenic acid <=> 2 NADP+ + 2 H2O + Methaneselenol (R09372, EC 1.8.1.9). Catalysed by thioredoxin reductase (NADPH): trxB, UJ101_02477.
